model with BCC7051 biomass (nachonase/corOryzae): Phospholipid metabolism
Organism: an organism or community that the file does not name
14 reactions and 32 genes.

- 1-phosphatidyl-1d-myo-inositol 4,5-bisphosphates -> 1d-myo-inositol 1,4,5-trisphosphate + diacylglycerol in the cytosol. Phosphoinositide phospholipase C (EC 3.1.4.11), encoded by OAory_01001470 or OAory_01062110 or OAory_01077510. Included by getModelFromHomology
- cdp-choline + diacylglycerol -> cmp + phosphatidylcholines in the cytosol. Ethanolaminephosphotransferase. (EC 2.7.8.2), encoded by OAory_01008400 or OAory_01099310. Included by getModelFromHomology
- phosphatidylcholines + acyl-carrier protein -> lysophosphatidylcholine + acyl-[acp] in the cytosol. Phospholipase A (EC 3.1.1.4, 3.1.1.32), encoded by OAory_01075280. Included by getModelFromHomology
- 1-acyl-sn-glycerol 3-phosphate + acyl-[acp] -> phosphatidate + acyl-carrier protein in the cytosol. 1-acylglycerol-3-phosphate acyltransferase, encoded by OAory_01014740 or OAory_01033970 or OAory_01094180. Included by getModelFromHomology
- phosphatidylethanolamines + acyl-carrier protein -> l-lysophosphatidylethanolamine + acyl-[acp] in the cytosol. Phospholipase A (EC 3.1.1.4, 3.1.1.32), encoded by OAory_01075280. Included by getModelFromHomology
- phosphatidate -> phosphate + diacylglycerol in the cytosol. Diacylglycerol pyrophosphate phosphatase (EC 3.1.3.-, 3.1.3.4), encoded by OAory_01025140 or OAory_01027870 or OAory_01045870 or OAory_01080110. Included by getModelFromHomology
- cdp-ethanolamine + diacylglycerol <-> cmp + phosphatidylethanolamines in the cytosol. Ethanolaminephosphotransferase. (EC 2.7.8.1), encoded by OAory_01099310. Included by getModelFromHomology
- h2o + lysophosphatidylcholine -> glycerophosphocholine + monocarboxylic acid anion in the cytosol. Lysophospholipase (EC 3.1.1.5), encoded by OAory_01018460 or OAory_01028260 or OAory_01063260 or OAory_01070710 or OAory_01074450 or OAory_01078480 or OAory_01082790. Included by getModelFromHomology
- h2o + phosphatidylcholines -> choline + phosphatidate in the cytosol. Phospholipase D (EC 3.1.4.4), encoded by OAory_01010270 or OAory_01084780 or OAory_01101740. Included by getModelFromHomology
- diacylglycerol pyrophosphate -> phosphate + phosphatidate in the cytosol. Diacylglycerol pyrophosphate phosphatase (EC 3.1.3.-, 3.1.3.4), encoded by OAory_01025140 or OAory_01027870. Included by getModelFromHomology
- ctp + phosphatidate <-> diphosphate + cdp-diacylglycerol in the mitochondria. Phosphatidate cytidylyltransferase (EC 2.7.7.41), encoded by OAory_01027990 or OAory_01080820. Included by getModelFromHomology
- cdp-diacylglycerol + glycerol 3-phosphate -> cardiolipin + cmp in the mitochondria. CDP-diacylglycerol-glycerol-3-phosphate 3-phosphatidyltransferase (EC 2.7.8.5), encoded by OAory_01015910. Included by getModelFromHomology
- phosphatidylserine -> co2 + phosphatidylethanolamines in the mitochondria. Phosphatidylserine decarboxylase (EC 4.1.1.65), encoded by OAory_01004390 or OAory_01078960. Included by getModelFromHomology
- nadph + 1-acylglycerone 3-phosphate -> nadp(+) + acylglycerol 3-phosphate in the cytosol. Acylglycerone-phosphate reductase (EC 1.1.1.101), encoded by OAory_01042290 or OAory_01078590 or OAory_01107200 or OAory_01107970. Included by getModelFromHomology